One subsystem of Model Exported from COBRA Toolbox (emilpaulitz/PCM), a genome-scale metabolic model of Arabidopsis thaliana: 3 reactions and 10 genes.

1. tetrahydrogeranylgeranyl-diphosphate:NADP+ oxidoreductase, EC 1.3.1.-
   NADPH + H+, proton + Dihydrogeranylgeranyl diphosphate => NADP+ + Tetrahydrogeranylgeranyl diphosphate  (chloroplast)
   Genes: POR C or AT1G15710 or MOD1 or AT4G13010 or AOR or AT1G74470 or PORB or PYD1 or PORA or PCB2
   Note: Imported from aragem model, gpr from Uniprot

2. phytyl-diphosphate:NADP+ oxidoreductase, EC 1.3.1.-
   NADPH + Tetrahydrogeranylgeranyl diphosphate => NADP+ + 2 H+, proton + [PR010401] Phytyl_diphosphate  (chloroplast)
   Genes: POR C or AT1G15710 or MOD1 or AT4G13010 or AOR or AT1G74470 or PORB or PYD1 or PORA or PCB2
   Note: Imported from aragem model, gpr from Uniprot

3. dihydrogeranylgeranyl-diphosphate:NADP+ oxidoreductase, EC 1.3.1.-
   NADPH + 4 H+, proton + Geranylgeranyl_diphosphate => NADP+ + Dihydrogeranylgeranyl diphosphate  (chloroplast)
   Genes: POR C or AT1G15710 or MOD1 or AT4G13010 or AOR or AT1G74470 or PORB or PYD1 or PORA or PCB2
   Note: Imported from aragem model, gpr from Uniprot

Subsystem: MetaCyc:phytyl diphosphate biosynthesis